Pathway: Porphyrin metabolism - Bacillus sp. SB49
KEGG pathway basb00860
Organism: Bacillus sp. SB49 (Prokaryotes > Bacteria > Bacilli > Bacillus)
Projected from a reference pathway through KEGG orthologs, so not all of it need apply to this organism.
Class: Metabolism > Metabolism of cofactors and vitamins

[Heme biosynthesis, bacteria, glutamyl-tRNA => coproporphyrin III => heme (module M00926, complete in this genome)]
1. L-Glutamyl-tRNA(Glu) => (S)-4-Amino-5-oxopentanoate. L-Glutamyl-tRNA(Glu) + NADPH + H+ <=> (S)-4-Amino-5-oxopentanoate + tRNA(Glu) + NADP+ (R04109, EC 1.2.1.70). Catalysed by glutamyl-tRNA reductase: M662_12735.
2. (S)-4-Amino-5-oxopentanoate => 5-Aminolevulinate. 5-Aminolevulinate <=> (S)-4-Amino-5-oxopentanoate (R02272, EC 5.4.3.8). Catalysed by glutamate-1-semialdehyde 2,1-aminomutase: M662_04845, hemL (M662_12710).
3. 5-Aminolevulinate => Porphobilinogen. 2 5-Aminolevulinate <=> Porphobilinogen + 2 H2O (R00036, EC 4.2.1.24). Catalysed by porphobilinogen synthase: hemB (M662_12715).
4. Porphobilinogen => Hydroxymethylbilane. 4 Porphobilinogen + H2O <=> Hydroxymethylbilane + 4 Ammonia (R00084, EC 2.5.1.61). Catalysed by hydroxymethylbilane synthase: hemC (M662_12725).
5. Hydroxymethylbilane => Uroporphyrinogen III. Hydroxymethylbilane <=> Uroporphyrinogen III + H2O (R03165, EC 4.2.1.75). Catalysed by uroporphyrinogen-III synthase: M662_08965, M662_12720.
6. Uroporphyrinogen III => Coproporphyrinogen III. Uroporphyrinogen III <=> Coproporphyrinogen III + 4 CO2 (R03197, EC 4.1.1.37). Catalysed by uroporphyrinogen decarboxylase: hemE (M662_05570).
7. Coproporphyrinogen III => Coproporphyrin III. Coproporphyrinogen III + 3 Oxygen <=> Coproporphyrin III + 3 Hydrogen peroxide (R04178, EC 1.3.3.15). Catalysed by protoporphyrinogen/coproporphyrinogen III oxidase: hemY (M662_05580).
8. Coproporphyrin III => Fe-coproporphyrin III. Fe-coproporphyrin III + 2 H+ <=> Coproporphyrin III + Fe2+ (R11329, EC 4.99.1.9). Catalysed by protoporphyrin/coproporphyrin ferrochelatase: hemH (M662_05575).
9. Fe-coproporphyrin III => Heme. Fe-coproporphyrin III + 2 Hydrogen peroxide <=> Heme + 2 CO2 + 4 H2O (R11522, EC 1.3.98.5). Catalysed by hydrogen peroxide-dependent heme synthase: M662_17555.

[Siroheme biosynthesis, glutamyl-tRNA => siroheme (module M00846, complete in this genome)]
1. L-Glutamyl-tRNA(Glu) => (S)-4-Amino-5-oxopentanoate. Reaction R04109 (M662_12735), as in step 1 of module M00926.
2. (S)-4-Amino-5-oxopentanoate => 5-Aminolevulinate. Reaction R02272 (M662_04845, hemL), as in step 2 of module M00926.
3. 5-Aminolevulinate => Porphobilinogen. Reaction R00036 (hemB), as in step 3 of module M00926.
4. Porphobilinogen => Hydroxymethylbilane. Reaction R00084 (hemC), as in step 4 of module M00926.
5. Hydroxymethylbilane => Uroporphyrinogen III. Reaction R03165 (M662_08965, M662_12720), as in step 5 of module M00926.
6. Uroporphyrinogen III => Precorrin 2. 2 S-Adenosyl-L-methionine + Uroporphyrinogen III <=> 2 S-Adenosyl-L-homocysteine + Precorrin 2 (R03194, EC 2.1.1.107). Catalysed by uroporphyrin-III C-methyltransferase: cobA (M662_08950).
7. Precorrin 2 => Sirohydrochlorin. Precorrin 2 + NAD+ <=> Sirohydrochlorin + NADH + H+ (R03947, EC 1.3.1.76). Catalysed by precorrin-2 dehydrogenase: M662_08960.
8. Sirohydrochlorin => Siroheme. Siroheme + 2 H+ <=> Fe2+ + Sirohydrochlorin (R02864, EC 4.99.1.4). Catalysed by sirohydrochlorin ferrochelatase: M662_08955.

[Heme biosynthesis, plants and bacteria, glutamate => heme (module M00121, partly present)]
1. L-Glutamate => L-Glutamyl-tRNA(Glu). Reaction R05578. No gene is listed for this step.
2. L-Glutamyl-tRNA(Glu) => (S)-4-Amino-5-oxopentanoate. Reaction R04109 (M662_12735), as in step 1 of module M00926.
3. (S)-4-Amino-5-oxopentanoate => 5-Aminolevulinate. Reaction R02272 (M662_04845, hemL), as in step 2 of module M00926.
4. 5-Aminolevulinate => Porphobilinogen. Reaction R00036 (hemB), as in step 3 of module M00926.
5. Porphobilinogen => Hydroxymethylbilane. Reaction R00084 (hemC), as in step 4 of module M00926.
6. Hydroxymethylbilane => Uroporphyrinogen III. Reaction R03165 (M662_08965, M662_12720), as in step 5 of module M00926.
7. Uroporphyrinogen III => Coproporphyrinogen III. Reaction R03197 (hemE), as in step 6 of module M00926.
8. Coproporphyrinogen III => Protoporphyrinogen IX. Coproporphyrinogen III + 2 S-Adenosyl-L-methionine <=> Protoporphyrinogen IX + 2 CO2 + 2 L-Methionine + 2 5'-Deoxyadenosine (R06895, EC 1.3.98.3). Catalysed by oxygen-independent coproporphyrinogen III oxidase: M662_12180.
9. Protoporphyrinogen IX => Protoporphyrin. Protoporphyrinogen IX + 3 Oxygen <=> Protoporphyrin + 3 Hydrogen peroxide (R03222, EC 1.3.3.4). Catalysed by protoporphyrinogen/coproporphyrinogen III oxidase: hemY.
10. Protoporphyrin => Heme. Protoporphyrin + Fe2+ <=> Heme + 2 H+ (R00310, EC 4.98.1.1). Catalysed by protoporphyrin/coproporphyrin ferrochelatase: hemH.

[Cobalamin biosynthesis, cobyrinate a,c-diamide => cobalamin (module M00122, partly present)]
1. Cob(II)yrinate a,c diamide => Adenosyl cobyrinate a,c diamide. 2 ATP + 2 Cob(II)yrinate a,c diamide + [Reduced NADPH---hemoprotein reductase] <=> 2 Triphosphate + 2 Adenosyl cobyrinate a,c diamide + [Oxidized NADPH---hemoprotein reductase] (R12184, EC 2.5.1.17). Catalysed by cob(I)alamin adenosyltransferase: M662_04870; cob(I)alamin adenosyltransferase: M662_03660.
2. Adenosyl cobyrinate a,c diamide => Adenosyl cobyrinate hexaamide. Adenosyl cobyrinate a,c diamide + 4 L-Glutamine + 4 ATP + 4 H2O <=> Adenosyl cobyrinate hexaamide + 4 L-Glutamate + 4 Orthophosphate + 4 ADP (R05225, EC 6.3.5.10). Catalysed by adenosylcobyric acid synthase: M662_03670.
3. Adenosyl cobyrinate hexaamide => Adenosyl cobinamide. ATP + Adenosyl cobyrinate hexaamide + (R)-1-Aminopropan-2-ol <=> ADP + Orthophosphate + Adenosyl cobinamide (R07302, EC 6.3.1.10). Catalysed by adenosylcobinamide-phosphate synthase: cobD (M662_03690).
4. Adenosyl cobinamide => Adenosyl cobinamide phosphate. Adenosyl cobinamide + ATP <=> Adenosyl cobinamide phosphate + ADP (R05221, EC 2.7.1.156). Catalysed by adenosylcobinamide kinase / adenosylcobinamide-phosphate guanylyltransferase: M662_03700. Alternatively: Adenosyl cobinamide + GTP <=> Adenosyl cobinamide phosphate + GDP (R06558, EC 2.7.1.156). Catalysed by adenosylcobinamide kinase / adenosylcobinamide-phosphate guanylyltransferase: M662_03700.
* Alternative to steps 3-4: Adenosyl cobyrinate hexaamide => Adenosyl cobinamide phosphate. Adenosyl cobyrinate hexaamide + D-1-Aminopropan-2-ol O-phosphate + ATP <=> Adenosyl cobinamide phosphate + ADP + Orthophosphate (R06529, EC 6.3.1.10). Catalysed by adenosylcobinamide-phosphate synthase: cobD.
5. Adenosyl cobinamide phosphate => Adenosine-GDP-cobinamide. Adenosyl cobinamide phosphate + GTP <=> Adenosine-GDP-cobinamide + Diphosphate (R05222, EC 2.7.7.62). Catalysed by adenosylcobinamide kinase / adenosylcobinamide-phosphate guanylyltransferase: M662_03700.
6. New starting compound: Dimethylbenzimidazole => N1-(5-Phospho-alpha-D-ribosyl)-5,6-dimethylbenzimidazole. Reaction R04148. No gene is listed for this step.
7. N1-(5-Phospho-alpha-D-ribosyl)-5,6-dimethylbenzimidazole => alpha-Ribazole. N1-(5-Phospho-alpha-D-ribosyl)-5,6-dimethylbenzimidazole + H2O <=> alpha-Ribazole + Orthophosphate (R04594, EC 3.1.3.73). Catalysed by alpha-ribazole phosphatase: M662_03710.
8. Adenosine-GDP-cobinamide + alpha-Ribazole => Cobamide coenzyme. Cobamide coenzyme + GMP <=> Adenosine-GDP-cobinamide + alpha-Ribazole (R05223, EC 2.7.8.26). Catalysed by adenosylcobinamide-GDP ribazoletransferase: M662_03705.

[Further reactions]
* Cobyrinate => Cob(II)yrinate a,c diamide. Cobyrinate + 2 L-Glutamine + 2 ATP + 2 H2O <=> Cob(II)yrinate a,c diamide + 2 L-Glutamate + 2 ADP + 2 Orthophosphate (R05815, EC 6.3.5.11). Catalysed by cobyrinic acid a,c-diamide synthase: M662_03665.
* Hydrogenobyrinate => Hydrogenobyrinate a,c diamide. Hydrogenobyrinate + 2 L-Glutamine + 2 ATP + 2 H2O <=> Hydrogenobyrinate a,c diamide + 2 Orthophosphate + 2 L-Glutamate + 2 ADP (R05224, EC 6.3.5.9). Catalysed by cobyrinic acid a,c-diamide synthase: M662_03665.
* Cob(I)yrinate a,c diamide => Adenosyl cobyrinate a,c diamide. Cob(I)yrinate a,c diamide + ATP <=> Adenosyl cobyrinate a,c diamide + Triphosphate (R05220, EC 2.5.1.17). Catalysed by cob(I)alamin adenosyltransferase: M662_04870; cob(I)alamin adenosyltransferase: M662_03660.
* Uroporphyrinogen I => Coproporphyrinogen I. Uroporphyrinogen I <=> Coproporphyrinogen I + 4 CO2 (R04972, EC 4.1.1.37). Catalysed by uroporphyrinogen decarboxylase: hemE.
* Fe2+ => Fe3+. Oxygen + 4 Fe2+ + 4 H+ <=> 4 Fe3+ + 2 H2O (R00078, EC 1.16.3.1). Catalysed by bacterioferritin: M662_05545.
* Heme => Heme O. Heme + H2O + trans,trans-Farnesyl diphosphate <=> Heme O + Diphosphate (R07411, EC 2.5.1.141). Catalysed by heme o synthase: M662_11195.
* Heme O => Heme A. Heme O + H2O + 2 Acceptor <=> Heme A + 2 Reduced acceptor (R07412, EC 1.17.99.9). Catalysed by heme a synthase: M662_14465.
* Cob(I)alamin => Cobamide coenzyme. ATP + Cob(I)alamin <=> Triphosphate + Cobamide coenzyme (R01492, EC 2.5.1.17). Catalysed by cob(I)alamin adenosyltransferase: M662_04870; cob(I)alamin adenosyltransferase: M662_03660.
* L-Threonine O-3-phosphate => D-1-Aminopropan-2-ol O-phosphate. L-Threonine O-3-phosphate <=> D-1-Aminopropan-2-ol O-phosphate + CO2 (R06530, EC 4.1.1.81). Catalysed by threonine-phosphate decarboxylase: M662_03695.
* Cobinamide => Adenosyl cobinamide. ATP + Cobinamide <=> Triphosphate + Adenosyl cobinamide (R07268, EC 2.5.1.17). Catalysed by cob(I)alamin adenosyltransferase: M662_04870; cob(I)alamin adenosyltransferase: M662_03660.

[Modules complete in this genome]
* Siroheme biosynthesis, glutamyl-tRNA => siroheme (M00846)
* Heme biosynthesis, bacteria, glutamyl-tRNA => coproporphyrin III => heme (M00926)
